Pathway: Nicotinate and nicotinamide metabolism - Burkholderia multivorans DDS 15A-1
KEGG pathway bmk00760
Organism: Burkholderia multivorans DDS 15A-1 (Prokaryotes > Bacteria > Betaproteobacteria > Burkholderia)
The steps and any description are KEGG's general ones. This genome's genes are matched to them by orthology.
Class: Metabolism > Metabolism of cofactors and vitamins

## NAD biosynthesis, aspartate => quinolinate => NAD (module M00115, complete in this genome)
(1) L-Aspartate => Iminoaspartate. L-Aspartate + Oxygen <=> Iminoaspartate + Hydrogen peroxide (R00481, EC 1.4.3.16). Catalysed by L-aspartate oxidase: nadB (DM80_2458). Alternatively: L-Aspartate + NAD+ <=> Iminoaspartate + NADH + H+ (R07410, EC 1.4.1.21). Catalysed by aspartate dehydrogenase: DM80_5299. Alternatively: L-Aspartate + NADP+ <=> Iminoaspartate + NADPH + H+ (R07407, EC 1.4.1.21). Catalysed by aspartate dehydrogenase: DM80_5299.
(2) Iminoaspartate => Quinolinate. Quinolinate + 2 H2O + Orthophosphate <=> Iminoaspartate + Glycerone phosphate (R04292, EC 2.5.1.72). Catalysed by quinolinate synthase: nadA (DM80_2456).
(3) Quinolinate => Nicotinate D-ribonucleotide. Nicotinate D-ribonucleotide + Diphosphate + CO2 <=> Quinolinate + 5-Phospho-alpha-D-ribose 1-diphosphate (R03348, EC 2.4.2.19). Catalysed by nicotinate-nucleotide pyrophosphorylase (carboxylating): nadC (DM80_2457), nadC (DM80_4023).
(4) Nicotinate D-ribonucleotide <=> Deamino-NAD+. ATP + Nicotinate D-ribonucleotide <=> Diphosphate + Deamino-NAD+ (R03005, EC 2.7.7.18). Catalysed by nicotinate-nucleotide adenylyltransferase: DM80_2666.
(5) Deamino-NAD+ => NAD+. ATP + Deamino-NAD+ + Ammonia <=> AMP + Diphosphate + NAD+ (R00189, EC 6.3.1.5). Catalysed by NAD+ synthase: nadE (DM80_4831). Alternatively: ATP + Deamino-NAD+ + L-Glutamine + H2O <=> AMP + Diphosphate + NAD+ + L-Glutamate (R00257, EC 6.3.5.1). Catalysed by NAD+ synthase (glutamine-hydrolysing): nadE (DM80_2548).

## Nicotinate degradation, nicotinate => fumarate (module M00622, complete in this genome)
(1) Nicotinate => 6-Hydroxynicotinate. Nicotinate + H2O + 2 Ferricytochrome <=> 6-Hydroxynicotinate + 2 Ferrocytochrome + 2 H+ (R09473, EC 1.17.2.1). Catalysed by nicotinate dehydrogenase subunit A: DM80_3716; nicotinate dehydrogenase subunit B: DM80_3715, DM80_3722.
(2) 6-Hydroxynicotinate => 2,5-Dihydroxypyridine. 6-Hydroxynicotinate + NADH + Oxygen + H+ <=> 2,5-Dihydroxypyridine + NAD+ + CO2 + H2O (R08764, EC 1.14.13.114). Catalysed by 6-hydroxynicotinate 3-monooxygenase: DM80_3717.
(3) 2,5-Dihydroxypyridine => N-Formylmaleamic acid. 2,5-Dihydroxypyridine + Oxygen <=> N-Formylmaleamic acid (R09125, EC 1.13.11.9). Catalysed by 2,5-dihydroxypyridine 5,6-dioxygenase: DM80_3720.
(4) N-Formylmaleamic acid => Maleamate. N-Formylmaleamic acid + H2O <=> Maleamate + Formate (R09126, EC 3.5.1.106). Catalysed by N-formylmaleamate deformylase: DM80_3719.
(5) Maleamate => Maleic acid. Maleic acid + Ammonia <=> Maleamate + H2O (R03540, EC 3.5.1.107). Catalysed by maleamate amidohydrolase: DM80_3721.
(6) Maleic acid <=> Fumarate (R01087, EC 5.2.1.1). Catalysed by maleate isomerase: DM80_3718.

## Further reactions
Succinate semialdehyde => Succinate. Succinate semialdehyde + NAD+ + H2O <=> Succinate + NADH + H+ (R00713, EC 1.2.1.16). Catalysed by succinate-semialdehyde dehydrogenase / glutarate-semialdehyde dehydrogenase: DM80_3389, gabD (DM80_6471), gabD (DM80_4742), gabD (DM80_4397).
Succinate semialdehyde => Succinate. Succinate semialdehyde + NADP+ + H2O <=> Succinate + NADPH + H+ (R00714, EC 1.2.1.16, 1.2.1.79). Catalysed by succinate-semialdehyde dehydrogenase / glutarate-semialdehyde dehydrogenase: DM80_3389, gabD.
Nicotinate D-ribonucleotide <=> Nicotinate. Nicotinate D-ribonucleotide + Diphosphate + ADP + Orthophosphate <=> Nicotinate + 5-Phospho-alpha-D-ribose 1-diphosphate + ATP + H2O + H+ (R01724, EC 6.3.4.21). Catalysed by nicotinate phosphoribosyltransferase: DM80_6374, pncB (DM80_540).
Nicotinate D-ribonucleotide => Nicotinate D-ribonucleoside. Nicotinate D-ribonucleotide + H2O <=> Nicotinate D-ribonucleoside + Orthophosphate (R03346, EC 3.1.3.5). Catalysed by 5'-nucleotidase: DM80_4355; 5'/3'-nucleotidase: surE (DM80_3204), surE (DM80_4445).
Nicotinamide => Nicotinate. Nicotinamide + H2O <=> Nicotinate + Ammonia (R01268, EC 3.5.1.19). Catalysed by nicotinamidase/pyrazinamidase: DM80_3121.
Nicotinamide D-ribonucleotide <=> NAD+. ATP + Nicotinamide D-ribonucleotide <=> Diphosphate + NAD+ (R00137, EC 2.7.7.18). Catalysed by nicotinate-nucleotide adenylyltransferase: DM80_2666.
NAD+ => NADP+. ATP + NAD+ <=> ADP + NADP+ (R00104, EC 2.7.1.23). Catalysed by NAD+ kinase: DM80_923.
NAD+ => Nicotinamide. NAD+ + Histone N6-acetyl-L-lysine + H2O <=> Nicotinamide + Histone-L-lysine + O-Acetyl-ADP-ribose + H+ (R10633, EC 2.3.1.286). Catalysed by NAD-dependent protein deacetylase/lipoamidase: DM80_4360.
NAD+ => Nicotinamide. NAD+ + Protein N6-acetyl-L-lysine + H2O <=> Nicotinamide + Protein lysine + O-Acetyl-ADP-ribose + H+ (R10634, EC 2.3.1.286). Catalysed by NAD-dependent protein deacetylase/lipoamidase: DM80_4360.
NAD+ <=> NADP+. NADPH + NAD+ + H+ <=> NADP+ + NADH + H+ (R13176, EC 7.1.1.1). Catalysed by proton-translocating NAD(P)+ transhydrogenase subunit alpha: DM80_969, DM80_970; proton-translocating NAD(P)+ transhydrogenase subunit beta: DM80_968.
Nicotinamide D-ribonucleotide => Nicotinate D-ribonucleotide. Nicotinamide D-ribonucleotide + H2O <=> Nicotinate D-ribonucleotide + Ammonia (R02322, EC 3.5.1.42). Catalysed by nicotinamide-nucleotide amidase: ygaD (DM80_1042).
Nicotinamide D-ribonucleotide => Nicotinamide-beta-riboside. Nicotinamide D-ribonucleotide + H2O <=> Nicotinamide-beta-riboside + Orthophosphate (R02323, EC 3.1.3.5). Catalysed by 5'-nucleotidase: DM80_4355; 5'/3'-nucleotidase: surE.

## Modules complete in this genome
NAD biosynthesis, aspartate => quinolinate => NAD (M00115)
Nicotinate degradation, nicotinate => fumarate (M00622)
